AGORA 1.03 Aggregatibacter aphrophilus NJ8700: NAD metabolism
Organism: Aggregatibacter aphrophilus NJ8700
15 reactions and 9 genes.

reaction | equation | compartment | EC | gene rule | PMID
NAD Kinase | ATP + Nicotinamide adenine dinucleotide -> ADP + proton + Nicotinamide adenine dinucleotide phosphate | cytosol | 2.7.1.23 | g.2675.peg.217 | -
NAD kinase (dTTP) | dTTP + Nicotinamide adenine dinucleotide -> dTDP + proton + Nicotinamide adenine dinucleotide phosphate | cytosol | 2.7.1.23 | g.2675.peg.217 | -
NAD(P) transhydrogenase (B-specific) | Nicotinamide adenine dinucleotide + Nicotinamide adenine dinucleotide phosphate - reduced <-> Nicotinamide adenine dinucleotide - reduced + Nicotinamide adenine dinucleotide phosphate | cytosol | - | g.2675.peg.2070 or g.2675.peg.2146 | -
NAD(P) transhydrogenase | 2 proton [extracellular space] + Nicotinamide adenine dinucleotide - reduced [cytosol] + Nicotinamide adenine dinucleotide phosphate [cytosol] -> 2 proton [cytosol] + Nicotinamide adenine dinucleotide [cytosol] + Nicotinamide adenine dinucleotide phosphate - reduced [cytosol] | several | 1.6.1.1 | g.2675.peg.2146 and g.2675.peg.2070 | -
NAD synthase (nh3) | ATP + Deamino-NAD+ + Ammonium -> AMP + proton + Nicotinamide adenine dinucleotide + Diphosphate | cytosol | 6.3.1.5, 6.3.5.1 | - | -
NAD Synthase (Glutamine-Hydrolysing) | ATP + Deamino-NAD+ + L-glutamine + Water -> AMP + L-glutamate(1-) + proton + Nicotinamide adenine dinucleotide + Diphosphate | cytosol | 6.3.5.1 | - | -
NAPRTase | proton + Nicotinate + 5-Phospho-alpha-D-ribose 1-diphosphate -> Nicotinate D-ribonucleotide + Diphosphate | cytosol | 2.4.2.11 | unknown gene | -
Nicotinate-Nucleotide Adenylyltransferase | ATP + proton + Nicotinate D-ribonucleotide -> Deamino-NAD+ + Diphosphate | cytosol | 2.7.7.1, 2.7.7.18 | - | -
Nicotinate-nucleotide dimethylbenzimidazole phosphoribosyltransferase | 5,6-Dimethylbenzimidazole + Nicotinate D-ribonucleotide -> N1-(5-Phospho-alpha-D-ribosyl)-5,6-dimethylbenzimidazole + proton + Nicotinate | cytosol | 2.4.2.21 | unknown gene | -
nucleotide phosphatase | proton + Nicotinate + alpha-D-Ribose 1-phosphate <-> Nicotinate D-ribonucleoside + hydrogenphosphate | cytosol | 2.4.2.1 | g.2675.peg.899 | -
Nicotinate D-Ribonucleotide Phosphohydrolase | Water + Nicotinate D-ribonucleotide -> Nicotinate D-ribonucleoside + hydrogenphosphate | cytosol | 3.1.3.-, 3.1.3.5 | g.2675.peg.984 or g.2675.peg.404 | -
nicotinamide-nucleotide adenylyltransferase | ATP + proton + NMN -> Nicotinamide adenine dinucleotide + Diphosphate | cytosol | 2.7.7.1, 2.7.7.18 | g.2675.peg.707 | -
NMN phosphatase | ADP + proton + NMN -> ATP + N-Ribosylnicotinamide | cytosol | - | g.2675.peg.707 or g.2675.peg.1594 | -
Purine-Nucleoside Phosphorylase | hydrogenphosphate + N-Ribosylnicotinamide <-> proton + Nicotinamide + alpha-D-Ribose 1-phosphate | cytosol | 2.4.2, 2.4.2.1 | g.2675.peg.899 | -
Nicotinamide Ribotide (NMN) Synthetase | proton + Nicotinamide + 5-Phospho-alpha-D-ribose 1-diphosphate -> NMN + Diphosphate | cytosol | 2.4.2.12 | g.2675.peg.214 | -